AGORA 1.03 Solobacterium moorei DSM 22971, a genome-scale metabolic model of Solobacterium moorei DSM 22971: subsystems with one or two reactions

Inositol phosphate metabolism
1. 5-deoxy-glucuronate isomerase (EC 5.3.1.-) (5DGCLURI)
   5-Deoxy glucuronic acid <=> 2-deoxy-5-keto-D-gluconic acid  (cytosol)
   Genes: g.207281.CDS.1655
2. 2-Deoxy-5-Keto-D-gluconate kinase (D5KGK), EC 2.7.1.92
   ATP + 2-deoxy-5-keto-D-gluconic acid => ADP + 6-phosphonato-5-dehydro-2-deoxy-D-gluconate(3-) + H+  (cytosol)
   Genes: g.207281.CDS.1655 and g.207281.CDS.1916

beta-Alanine metabolism
1. Aminobutyraldehyde Dehydrogenase (ABUTD), EC 1.2.1.-, 1.2.1.19, 1.2.1.3
   4-Aminobutanal + H2O + NAD+ => 4-Aminobutanoate + 2 H+ + NADH  (cytosol)
   Genes: g.207281.CDS.1149

Fatty acid oxidation
1. Acetyl Coenzyme A Acp Transacylase (ACOATA), EC 2.3.1.-, 2.3.1.179, 2.3.1.180
   acyl carrier protein + Acetyl-CoA <=> Acetyl-ACP + CoA  (cytosol)
2. Malonyl Coenzyme A-Acp Transacylase (MCOATA), EC 2.3.1.-, 2.3.1.0, 2.3.1.39
   acyl carrier protein + Malonyl-CoA <=> CoA + Malonyl-[acyl-carrier protein]  (cytosol)

Ascorbate and aldarate metabolism
1. L-ascorbate 6-phosphate lactonase (ASCBPL), EC 3.1.1, 3.1.1.-
   L-ascorbate-6-phosphate + H2O => 3-keto-L-gulonate-6-phosphate + H+  (cytosol)
   Genes: g.207281.CDS.754

tRNA Charging
1. Glutamyl-tRNA synthetase (GLUTRS), EC 6.1.1, 6.1.1.17, 6.1.1.24
   ATP + L-glutamate(1-) + tRNA (Glu) => AMP + L-Glutamyl-tRNA(Glu) + Diphosphate  (cytosol)
   Genes: g.207281.CDS.923

Glyoxylate and dicarboxylate metabolism
1. Glycerate Kinase (GLYCK2), EC 2.7.1.165, 2.7.1.31
   ATP + D-glycerate => D-Glycerate 2-phosphate + ADP + H+  (cytosol)
   Genes: g.207281.CDS.883

Miscellaneous
1. Carboxylic Acid Dissociation (H2CO3D)
   CO2 + H2O <=> H+ + Bicarbonate  (cytosol)
2. Inorganic Triphosphatase (PPA2), EC 3.6.1.25
   H2O + triphosphate(5-) => H+ + phosphate + Diphosphate  (cytosol)

Lipopolysaccharide biosynthesis
1. 3-deoxy-manno-octulosonate cytidylyltransferase (KDOCT2), EC 2.7.7.38
   CTP + 3-Deoxy-D-manno-2-octulosonate => CMP-3-deoxy-D-manno-octulosonate + Diphosphate  (cytosol)
   Genes: g.207281.CDS.1086

Squalene and cholesterol synthesis
1. Mevalonate Kinase (ATP) Cytosol (MEVK1c)
   ATP + (R)-mevalonate => (R)-5-phosphonatomevalonate(3-) + ADP + H+  (cytosol)
   Genes: g.207281.CDS.1264

Nitrogen metabolism
1. Nitrate reductase (Ubiquinol-8) (NO3R1)
   2 H+ [cytosol] + Nitrate [cytosol] + Ubiquinol-8 [cytosol] => H2O [cytosol] + 2 H+ [extracellular space] + Nitrite [cytosol] + Ubiquinone-8 [cytosol]
   Genes: unknown genes and g.207281.CDS.830 and unknown gene
2. nitrate reductase NADPH (NTRARy)
   H+ + NADPH + Nitrate => H2O + NADP+ + Nitrite  (cytosol)
   Genes: g.207281.CDS.1736

Oxidative phosphorylation
1. Inorganic Diphosphatase (PPA), EC 3.6.1.1
   H2O + Diphosphate => H+ + 2 phosphate  (cytosol)
   Genes: (g.207281.CDS.1925 or g.207281.CDS.1120) or g.207281.CDS.1844

Vitamin A metabolism
1. Retinol Dehydrogenase (All-Trans) (RDH1), EC 1.1.1.1, 1.1.1.105
   NAD+ + All-trans-Retinol <=> H+ + NADH + All-trans-Retinal  (cytosol)
   Genes: g.207281.CDS.711 or g.207281.CDS.322 or g.207281.CDS.1854

Carbon fixation in photosynthetic organisms
1. Sedoheptulose 1,7-bisphosphate 1-phosphohydrolase (S17BPH)
   H2O + Sedoheptulose 1,7-bisphosphate => phosphate + Sedoheptulose 7-phosphate  (cytosol)
   Genes: g.207281.CDS.730

ROS detoxification
1. hydrogen peroxide reductase (thioredoxin) (THIORDXi), EC 1.11.1.15, 1.11.1.16
   Hydrogen peroxide + Reduced thioredoxin => 2 H2O + Oxidized thioredoxin  (cytosol)
   Genes: g.207281.CDS.1985

Others
1. Peptide-methionine thioredoxin-disulfide S-oxidoreductase (TRDOXOX)
   H2O + Peptide-L-methionine + Oxidized thioredoxin <=> Peptide-L-methionine (R)-S-oxide + Reduced thioredoxin  (cytosol)
   Genes: g.207281.CDS.103

Sulfur metabolism
1. Thioredoxin reductase (EC 1.8.1.9) (TRDRr)
   H+ + NADPH + Oxidized thioredoxin <=> NADP+ + Reduced thioredoxin  (cytosol)
   Genes: g.207281.CDS.1912 or g.207281.CDS.826
2. Thiosulfate thiol sulfurtransferase (TSULST)
   2 Reduced glutathione + thiosulfate(2-) <=> Oxidized glutathione + Hydrogen sulfide + Sulfite  (cytosol)
   Genes: g.207281.CDS.1248

Unassigned
1. ATP:(R)-Glycerate 3-Phosphotransferase Ec:2.7.1.31 (r0339)
   ATP + D-glycerate => 3-Phospho-D-glycerate + ADP + H+  (cytosol)
   Genes: g.207281.CDS.1673 or g.207281.CDS.883

Bile acid synthesis
1. Alcohol Dehydrogenase Bile Acid Biosynthesis (r0739)
   NAD+ + 5beta-cholestane-3alpha,7alpha,26-triol <=> H+ + NADH + 3alpha,7alpha-dihydroxy-5beta-cholestan-26-al  (cytosol)
   Genes: g.207281.CDS.711 or g.207281.CDS.1854 or g.207281.CDS.322